KBase model GCF_000230275.1: Folate biosynthesis
Organism: Acidaminococcus intestini RyC-MR95
13 reactions and 6 genes.
The model file names no subsystems; reactions are grouped by the subsystem or pathway that their identifiers have in BiGG, VMH, KEGG or MetaCyc, so a group may be only a fragment of its pathway.

1. chorismate:L-glutamine aminotransferase, EC 2.6.1.85
   L-Glutamine + Chorismate ⇌ L-Glutamate + ADC  (cytosol)
   Genes: ACIN_RS10635 or ACIN_RS10635

2. 7,8-dihydropteroate:L-glutamate ligase (ADP-forming), EC 6.3.2.12, 6.3.2.17
   ATP + L-Glutamate + Dihydropteroate → ADP + Phosphate + H+ + Dihydrofolate  (cytosol)
   Genes: ACIN_RS02700

3. Tetrahydrofolate:L-glutamate gamma-ligase (ADP-forming), EC 6.3.2.17
   ATP + L-Glutamate + Tetrahydrofolate → ADP + Phosphate + H+ + THF-L-glutamate  (cytosol)
   Genes: ACIN_RS02700

4. 4-amino-4-deoxychorismate pyruvate-lyase, EC 4.1.3.38
   ADC → Pyruvate + H+ + ABEE  (cytosol)

5. 2-amino-4-hydroxy-6-hydroxymethyl-7,8-dihydropteridine-diphosphate:4-aminobenzoate 2-amino-4-hydroxydihydropteridine-6-methenyltransferase, EC 2.5.1.15
   ABEE + 2-Amino-4-hydroxy-6-hydroxymethyl-7-8-dihydropteridinediphosphate → PPi + H+ + Dihydropteroate  (cytosol)
   Genes: ACIN_RS07030

6. 2-amino-4-hydroxy-6-hydroxymethyl-7,8-dihydropteridine:4-aminobenzoate 2-amino-4-hydroxydihydropteridine-6-methenyltransferase, EC 2.5.1.15
   ABEE + 6-hydroxymethyl dihydropterin ⇌ H2O + Dihydropteroate  (cytosol)
   Genes: ACIN_RS07030

7. GTP 8,9-hydrolase, EC 3.5.4.16
   H2O + GTP → Formamidopyrimidine nucleoside triphosphate  (cytosol)
   Genes: ACIN_RS07035

8. formamidopyrimidine nucleoside triphosphate amidohydrolase, EC 3.5.4.16
   H2O + Formamidopyrimidine nucleoside triphosphate ⇌ Formate + H+ + 2,5-Diaminopyrimidine nucleoside triphosphate  (cytosol)
   Genes: ACIN_RS07035

9. 2,5-Diaminopyrimidine nucleoside triphosphate mutase, EC 3.5.4.16
   2,5-Diaminopyrimidine nucleoside triphosphate ⇌ 2,5-Diamino-6-(5'-triphosphoryl-3',4'-trihydroxy-2'-oxopentyl)- amino-4-oxopyrimidine  (cytosol)
   Genes: ACIN_RS07035

10. 2-Amino-4-hydroxy-6-(erythro-1,2,3-trihydroxypropyl) dihydropteridine triphosphate hydrolase, EC 3.5.4.16
   2,5-Diamino-6-(5'-triphosphoryl-3',4'-trihydroxy-2'-oxopentyl)- amino-4-oxopyrimidine → H2O + 7,8-Dihydroneopterin 3'-triphosphate  (cytosol)
   Genes: ACIN_RS07035

11. 2-Amino-4-hydroxy-6-(erythro-1,2,3-trihydroxypropyl) dihydropteridine triphosphate phosphohydrolase (alkaline optimum), EC 3.1.3.1
   3 H2O + 7,8-Dihydroneopterin 3'-triphosphate → 3 Phosphate + 3 H+ + Dihydroneopterin  (cytosol)
   Genes: ACIN_RS04190

12. 2-amino-4-hydroxy-6-(D-erythro-1,2,3-trihydroxypropyl)-7,8-dihydropteridine glycolaldehyde-lyase, EC 4.1.2.25
   Dihydroneopterin → Glycolaldehyde + 6-hydroxymethyl dihydropterin  (cytosol)

13. ATP:2-amino-4-hydroxy-6-hydroxymethyl-7,8-dihydropteridine 6'-pyrophosphotransferase, EC 2.7.6.3
   ATP + 6-hydroxymethyl dihydropterin ⇌ AMP + H+ + 2-Amino-4-hydroxy-6-hydroxymethyl-7-8-dihydropteridinediphosphate  (cytosol)
   Genes: ACIN_RS07025

Genes: ACIN_RS07030, ACIN_RS07035, ACIN_RS07025, ACIN_RS04190, ACIN_RS10635, ACIN_RS02700